even iso-branched-chain fatty acid biosynthesis in an organism or community that the file does not name
Subsystem of Andres (Talon-Jost/SynCom), a genome-scale metabolic model of an organism or community that the file does not name. It holds 71 reactions and 20 genes.

1. L-Leucine:2-oxoglutarate aminotransferase, EC 2.6.1.42
   2-Oxoglutarate + L-Leucine <-> L-Glutamate + 4MOP  (cytosol)
   Genes: gnl_DSMZ_unitig_0_quiver_consensus_2555692_2554706

2. L-Valine:2-oxoglutarate aminotransferase, EC 2.6.1.42
   2-Oxoglutarate + L-Valine <-> L-Glutamate + 3-Methyl-2-oxobutanoate  (cytosol)
   Genes: gnl_DSMZ_unitig_0_quiver_consensus_2555692_2554706

3. L-Isoleucine:2-oxoglutarate aminotransferase, EC 2.6.1.42
   2-Oxoglutarate + L-Isoleucine <-> L-Glutamate + 3MOP  (cytosol)
   Genes: gnl_DSMZ_unitig_0_quiver_consensus_2555692_2554706

4. (S)-3-methyl-2-oxopentanoate:NAD+ 2-oxidoreductase (CoA-methylbutanoylating), EC 1.2.1.25
   NAD + CoA + 3MOP -> CO2 + NADH + 2-Methylbutyryl-CoA  (cytosol)
   Genes: gnl_DSMZ_unitig_0_quiver_consensus_2559706_2558714

5. 3-methyl-2-oxobutanoate:NAD+ oxidoreductase (CoA-mehtylpropanoylating), EC 1.2.1.25
   NAD + CoA + 3-Methyl-2-oxobutanoate -> CO2 + NADH + Isobutyryl-CoA  (cytosol)
   Genes: gnl_DSMZ_unitig_0_quiver_consensus_2559706_2558714

6. 4-methyl-2-oxopentanoate:NAD+ oxidoreductase (CoA-mehtylpropanoylating), EC 1.2.1.25
   NAD + CoA + 4MOP -> CO2 + NADH + Isovaleryl-CoA  (cytosol)
   Genes: gnl_DSMZ_unitig_0_quiver_consensus_2559706_2558714

7. Dodecanoyl-[acyl-carrier protein]:malonyl-CoA C-acyltransferase(decarboxylating, oxoacyl- and enoyl-reducing), EC 2.3.1.86
   H+ + NADH + (2E)-Dodecenoyl-[acp] -> NAD + Dodecanoyl-ACP  (cytosol)
   Genes: gnl_DSMZ_unitig_0_quiver_consensus_2598392_2596794 or gnl_DSMZ_unitig_0_quiver_consensus_2883828_2885018 or gnl_DSMZ_unitig_0_quiver_consensus_3470051_3471631 or gnl_DSMZ_unitig_0_quiver_consensus_4185976_4184468 or gnl_DSMZ_unitig_0_quiver_consensus_4565180_4563594 or gnl_DSMZ_unitig_0_quiver_consensus_5260070_5258406 or gnl_DSMZ_unitig_0_quiver_consensus_5873916_5872237 or gnl_DSMZ_unitig_0_quiver_consensus_835956_836534

8. dodecanoyl-[acyl-carrier-protein]:malonyl-[acyl-carrier-protein] C-acyltransferase (decarboxylating), EC 2.3.1.86
   H+ + Dodecanoyl-ACP + Malonyl-acyl-carrierprotein- -> CO2 + 3-oxotetradecanoyl-acp + ACP  (cytosol)
   Genes: gnl_DSMZ_unitig_0_quiver_consensus_1908170_1906956 or gnl_DSMZ_unitig_0_quiver_consensus_1968596_1969837 or gnl_DSMZ_unitig_0_quiver_consensus_2598392_2596794 or gnl_DSMZ_unitig_0_quiver_consensus_3470051_3471631 or gnl_DSMZ_unitig_0_quiver_consensus_3985814_3987070 or gnl_DSMZ_unitig_0_quiver_consensus_4185976_4184468 or gnl_DSMZ_unitig_0_quiver_consensus_4565180_4563594 or gnl_DSMZ_unitig_0_quiver_consensus_5260070_5258406 or gnl_DSMZ_unitig_0_quiver_consensus_545906_544686 or gnl_DSMZ_unitig_0_quiver_consensus_5873916_5872237 or gnl_DSMZ_unitig_0_quiver_consensus_835956_836534

9. (3R)-3-Hydroxytetradecanoyl-[acyl-carrier-protein]:NADP+ oxidoreductase, EC 2.3.1.86
   NADP + HMA <-> H+ + NADPH + 3-oxotetradecanoyl-acp  (cytosol)
   Genes: gnl_DSMZ_unitig_0_quiver_consensus_1967312_1968049 or gnl_DSMZ_unitig_0_quiver_consensus_2598392_2596794 or gnl_DSMZ_unitig_0_quiver_consensus_3470051_3471631 or gnl_DSMZ_unitig_0_quiver_consensus_4185976_4184468 or gnl_DSMZ_unitig_0_quiver_consensus_4565180_4563594 or gnl_DSMZ_unitig_0_quiver_consensus_5260070_5258406 or gnl_DSMZ_unitig_0_quiver_consensus_5873916_5872237 or gnl_DSMZ_unitig_0_quiver_consensus_835956_836534

10. Dodecanoyl-[acyl-carrier-protein] hydrolase, EC 3.1.2.21
   H2O + Dodecanoyl-ACP -> H+ + ACP + ddca  (cytosol)
   Genes: gnl_DSMZ_unitig_0_quiver_consensus_2094591_2092192 or gnl_DSMZ_unitig_0_quiver_consensus_6662399_6660216 or gnl_DSMZ_unitig_0_quiver_consensus_801568_799376

11. (3R)-3-Hydroxybutanoyl-[acyl-carrier-protein] hydro-lyase, EC 4.2.1.59, 4.2.1.58, 4.2.1.60, 4.2.1.61
   (R)-3-Hydroxybutanoyl-[acyl-carrier protein] -> H2O + But-2-enoyl-[acyl-carrier protein]  (cytosol)
   Genes: gnl_DSMZ_unitig_0_quiver_consensus_1337740_1338132 or gnl_DSMZ_unitig_0_quiver_consensus_1908697_1908185

12. Butyryl-[acyl-carrier protein]:malonyl-CoA C-acyltransferase(decarboxylating, oxoacyl- and enoyl-reducing), EC 2.3.1.86
   H+ + NADH + But-2-enoyl-[acyl-carrier protein] -> NAD + Butyryl-ACP  (cytosol)
   Genes: gnl_DSMZ_unitig_0_quiver_consensus_2598392_2596794 or gnl_DSMZ_unitig_0_quiver_consensus_2883828_2885018 or gnl_DSMZ_unitig_0_quiver_consensus_3470051_3471631 or gnl_DSMZ_unitig_0_quiver_consensus_4185976_4184468 or gnl_DSMZ_unitig_0_quiver_consensus_4565180_4563594 or gnl_DSMZ_unitig_0_quiver_consensus_5260070_5258406 or gnl_DSMZ_unitig_0_quiver_consensus_5873916_5872237 or gnl_DSMZ_unitig_0_quiver_consensus_835956_836534

13. butyryl-[acyl-carrier protein]:malonyl-[acyl-carrier-protein] C-acyltransferase (decarboxylating), EC 2.3.1.86
   H+ + Butyryl-ACP + Malonyl-acyl-carrierprotein- -> CO2 + 3-Oxohexanoyl-[acp] + ACP  (cytosol)
   Genes: gnl_DSMZ_unitig_0_quiver_consensus_1908170_1906956 or gnl_DSMZ_unitig_0_quiver_consensus_1968596_1969837 or gnl_DSMZ_unitig_0_quiver_consensus_2598392_2596794 or gnl_DSMZ_unitig_0_quiver_consensus_3470051_3471631 or gnl_DSMZ_unitig_0_quiver_consensus_3985814_3987070 or gnl_DSMZ_unitig_0_quiver_consensus_4185976_4184468 or gnl_DSMZ_unitig_0_quiver_consensus_4565180_4563594 or gnl_DSMZ_unitig_0_quiver_consensus_5260070_5258406 or gnl_DSMZ_unitig_0_quiver_consensus_545906_544686 or gnl_DSMZ_unitig_0_quiver_consensus_5873916_5872237 or gnl_DSMZ_unitig_0_quiver_consensus_835956_836534

14. (3R)-3-Hydroxyhexanoyl-[acyl-carrier-protein]:NADP+ oxidoreductase, EC 2.3.1.86
   NADP + D-3-Hydroxyhexanoyl-[acp] <-> H+ + NADPH + 3-Oxohexanoyl-[acp]  (cytosol)
   Genes: gnl_DSMZ_unitig_0_quiver_consensus_1967312_1968049 or gnl_DSMZ_unitig_0_quiver_consensus_2598392_2596794 or gnl_DSMZ_unitig_0_quiver_consensus_3470051_3471631 or gnl_DSMZ_unitig_0_quiver_consensus_4185976_4184468 or gnl_DSMZ_unitig_0_quiver_consensus_4565180_4563594 or gnl_DSMZ_unitig_0_quiver_consensus_5260070_5258406 or gnl_DSMZ_unitig_0_quiver_consensus_5873916_5872237 or gnl_DSMZ_unitig_0_quiver_consensus_835956_836534

15. Butyryl-[acyl-carrier protein]:malonyl-CoA C-acyltransferase(decarboxylating, oxoacyl- and enoyl-reducing and thioester-hydrolysing), EC 1.3.1.104, 1.3.1.10
   H+ + NADPH + But-2-enoyl-[acyl-carrier protein] -> NADP + Butyryl-ACP  (cytosol)

16. 3-hydroxyacyl-[acyl-carrier-protein] dehydratase (n-C4:0), EC 4.2.1.59, 4.2.1.58, 4.2.1.60, 4.2.1.61
   (R)-3-Hydroxyacyl-[acyl-carrier protein] <-> H2O + But-2-enoyl-[acyl-carrier protein]  (cytosol)
   Genes: gnl_DSMZ_unitig_0_quiver_consensus_1337740_1338132 or gnl_DSMZ_unitig_0_quiver_consensus_1908697_1908185

17. (3R)-3-Hydroxybutanoyl-[acyl-carrier-protein] hydro-lyase, EC 2.3.1.86
   D-3-Hydroxyhexanoyl-[acp] <-> H2O + (2E)-Hexenoyl-[acp]  (cytosol)
   Genes: gnl_DSMZ_unitig_0_quiver_consensus_1337740_1338132 or gnl_DSMZ_unitig_0_quiver_consensus_1908697_1908185 or gnl_DSMZ_unitig_0_quiver_consensus_2598392_2596794 or gnl_DSMZ_unitig_0_quiver_consensus_3470051_3471631 or gnl_DSMZ_unitig_0_quiver_consensus_4185976_4184468 or gnl_DSMZ_unitig_0_quiver_consensus_4565180_4563594 or gnl_DSMZ_unitig_0_quiver_consensus_5260070_5258406 or gnl_DSMZ_unitig_0_quiver_consensus_5873916_5872237 or gnl_DSMZ_unitig_0_quiver_consensus_835956_836534

18. Hexanoyl-[acyl-carrier protein]:malonyl-CoA C-acyltransferase(decarboxylating, oxoacyl- and enoyl-reducing), EC 2.3.1.86
   H+ + NADH + (2E)-Hexenoyl-[acp] -> NAD + Hexanoyl-ACP  (cytosol)
   Genes: gnl_DSMZ_unitig_0_quiver_consensus_2598392_2596794 or gnl_DSMZ_unitig_0_quiver_consensus_2883828_2885018 or gnl_DSMZ_unitig_0_quiver_consensus_3470051_3471631 or gnl_DSMZ_unitig_0_quiver_consensus_4185976_4184468 or gnl_DSMZ_unitig_0_quiver_consensus_4565180_4563594 or gnl_DSMZ_unitig_0_quiver_consensus_5260070_5258406 or gnl_DSMZ_unitig_0_quiver_consensus_5873916_5872237 or gnl_DSMZ_unitig_0_quiver_consensus_835956_836534

19. hexanoyl-[acyl-carrier protein]:malonyl-[acyl-carrier-protein] C-acyltransferase (decarboxylating), EC 2.3.1.86
   H+ + Hexanoyl-ACP + Malonyl-acyl-carrierprotein- -> CO2 + 3-oxooctanoyl-acp + ACP  (cytosol)
   Genes: gnl_DSMZ_unitig_0_quiver_consensus_1908170_1906956 or gnl_DSMZ_unitig_0_quiver_consensus_1968596_1969837 or gnl_DSMZ_unitig_0_quiver_consensus_2598392_2596794 or gnl_DSMZ_unitig_0_quiver_consensus_3470051_3471631 or gnl_DSMZ_unitig_0_quiver_consensus_3985814_3987070 or gnl_DSMZ_unitig_0_quiver_consensus_4185976_4184468 or gnl_DSMZ_unitig_0_quiver_consensus_4565180_4563594 or gnl_DSMZ_unitig_0_quiver_consensus_5260070_5258406 or gnl_DSMZ_unitig_0_quiver_consensus_545906_544686 or gnl_DSMZ_unitig_0_quiver_consensus_5873916_5872237 or gnl_DSMZ_unitig_0_quiver_consensus_835956_836534

20. (3R)-3-Hydroxyoctanoyl-[acyl-carrier-protein]:NADP+ oxidoreductase, EC 2.3.1.86
   NADP + (R)-3-Hydroxyoctanoyl-[acyl-carrier protein] <-> H+ + NADPH + 3-oxooctanoyl-acp  (cytosol)
   Genes: gnl_DSMZ_unitig_0_quiver_consensus_1967312_1968049 or gnl_DSMZ_unitig_0_quiver_consensus_2598392_2596794 or gnl_DSMZ_unitig_0_quiver_consensus_3470051_3471631 or gnl_DSMZ_unitig_0_quiver_consensus_4185976_4184468 or gnl_DSMZ_unitig_0_quiver_consensus_4565180_4563594 or gnl_DSMZ_unitig_0_quiver_consensus_5260070_5258406 or gnl_DSMZ_unitig_0_quiver_consensus_5873916_5872237 or gnl_DSMZ_unitig_0_quiver_consensus_835956_836534

21. Hexanoyl-[acyl-carrier protein]:oxoacyl- and enoyl-reducing and thioester-hydrolysing), EC 2.3.1.86, 2.3.1.85
   H+ + NADPH + (2E)-Hexenoyl-[acp] -> NADP + Hexanoyl-ACP  (cytosol)
   Genes: gnl_DSMZ_unitig_0_quiver_consensus_2598392_2596794 or gnl_DSMZ_unitig_0_quiver_consensus_3470051_3471631 or gnl_DSMZ_unitig_0_quiver_consensus_4185976_4184468 or gnl_DSMZ_unitig_0_quiver_consensus_4565180_4563594 or gnl_DSMZ_unitig_0_quiver_consensus_5260070_5258406 or gnl_DSMZ_unitig_0_quiver_consensus_5873916_5872237 or gnl_DSMZ_unitig_0_quiver_consensus_835956_836534

22. (3R)-3-Hydroxypalmitoyl-[acyl-carrier-protein] hydro-lyase, EC 2.3.1.86
   R-3-hydroxypalmitoyl-acyl-carrierprotein- <-> H2O + (2E)-Hexadecenoyl-[acp]  (cytosol)
   Genes: gnl_DSMZ_unitig_0_quiver_consensus_1337740_1338132 or gnl_DSMZ_unitig_0_quiver_consensus_1908697_1908185 or gnl_DSMZ_unitig_0_quiver_consensus_2598392_2596794 or gnl_DSMZ_unitig_0_quiver_consensus_3470051_3471631 or gnl_DSMZ_unitig_0_quiver_consensus_4185976_4184468 or gnl_DSMZ_unitig_0_quiver_consensus_4565180_4563594 or gnl_DSMZ_unitig_0_quiver_consensus_5260070_5258406 or gnl_DSMZ_unitig_0_quiver_consensus_5873916_5872237 or gnl_DSMZ_unitig_0_quiver_consensus_835956_836534

23. Hexadecanoyl-[acyl-carrier protein]:malonyl-CoA C-acyltransferase(decarboxylating, oxoacyl- and enoyl-reducing), EC 2.3.1.86
   H+ + NADH + (2E)-Hexadecenoyl-[acp] -> NAD + hexadecanoyl-acp  (cytosol)
   Genes: gnl_DSMZ_unitig_0_quiver_consensus_2598392_2596794 or gnl_DSMZ_unitig_0_quiver_consensus_2883828_2885018 or gnl_DSMZ_unitig_0_quiver_consensus_3470051_3471631 or gnl_DSMZ_unitig_0_quiver_consensus_4185976_4184468 or gnl_DSMZ_unitig_0_quiver_consensus_4565180_4563594 or gnl_DSMZ_unitig_0_quiver_consensus_5260070_5258406 or gnl_DSMZ_unitig_0_quiver_consensus_5873916_5872237 or gnl_DSMZ_unitig_0_quiver_consensus_835956_836534

24. Hexadecanoyl-[acyl-carrier protein:malonyl-CoA C-acyltransferase(decarboxylating, oxoacyl- and enoyl-reducing and thioester-hydrolysing), EC 2.3.1.86, 2.3.1.85
   H+ + NADPH + (2E)-Hexadecenoyl-[acp] -> NADP + hexadecanoyl-acp  (cytosol)
   Genes: gnl_DSMZ_unitig_0_quiver_consensus_2598392_2596794 or gnl_DSMZ_unitig_0_quiver_consensus_3470051_3471631 or gnl_DSMZ_unitig_0_quiver_consensus_4185976_4184468 or gnl_DSMZ_unitig_0_quiver_consensus_4565180_4563594 or gnl_DSMZ_unitig_0_quiver_consensus_5260070_5258406 or gnl_DSMZ_unitig_0_quiver_consensus_5873916_5872237 or gnl_DSMZ_unitig_0_quiver_consensus_835956_836534

25. trans hexadecenoyl-[acp] reductase, EC 1.3.1.9
   H+ + NADH + (2E)-Hexadecenoyl-[acp] -> NAD + Palmitoyl-ACP  (cytosol)
   Genes: gnl_DSMZ_unitig_0_quiver_consensus_2883828_2885018

26. trans hexadecenoyl-[acp] reductase (NADPH, B-specific), EC 1.3.1.10, 1.3.1.104, 1.3.1.39
   H+ + NADPH + (2E)-Hexadecenoyl-[acp] <-> NADP + Palmitoyl-ACP  (cytosol)

27. (3R)-3-Hydroxybutanoyl-[acyl-carrier-protein] hydro-lyase, EC 2.3.1.86
   (R)-3-Hydroxyoctanoyl-[acyl-carrier protein] -> H2O + (2E)-Octenoyl-[acp]  (cytosol)
   Genes: gnl_DSMZ_unitig_0_quiver_consensus_1337740_1338132 or gnl_DSMZ_unitig_0_quiver_consensus_1908697_1908185 or gnl_DSMZ_unitig_0_quiver_consensus_2598392_2596794 or gnl_DSMZ_unitig_0_quiver_consensus_3470051_3471631 or gnl_DSMZ_unitig_0_quiver_consensus_4185976_4184468 or gnl_DSMZ_unitig_0_quiver_consensus_4565180_4563594 or gnl_DSMZ_unitig_0_quiver_consensus_5260070_5258406 or gnl_DSMZ_unitig_0_quiver_consensus_5873916_5872237 or gnl_DSMZ_unitig_0_quiver_consensus_835956_836534

28. Octanoyl-[acyl-carrier protein]:malonyl-CoA C-acyltransferase(decarboxylating, oxoacyl- and enoyl-reducing), EC 2.3.1.86
   H+ + NADH + (2E)-Octenoyl-[acp] -> NAD + Octanoyl-ACP  (cytosol)
   Genes: gnl_DSMZ_unitig_0_quiver_consensus_2598392_2596794 or gnl_DSMZ_unitig_0_quiver_consensus_2883828_2885018 or gnl_DSMZ_unitig_0_quiver_consensus_3470051_3471631 or gnl_DSMZ_unitig_0_quiver_consensus_4185976_4184468 or gnl_DSMZ_unitig_0_quiver_consensus_4565180_4563594 or gnl_DSMZ_unitig_0_quiver_consensus_5260070_5258406 or gnl_DSMZ_unitig_0_quiver_consensus_5873916_5872237 or gnl_DSMZ_unitig_0_quiver_consensus_835956_836534

29. Octanoyl-[acyl-carrier protein]:malonyl-[acyl-carrier-protein] C-acyltransferase (decarboxylating), EC 2.3.1.86
   H+ + Octanoyl-ACP + Malonyl-acyl-carrierprotein- -> CO2 + 3-oxodecanoyl-acp + ACP  (cytosol)
   Genes: gnl_DSMZ_unitig_0_quiver_consensus_1908170_1906956 or gnl_DSMZ_unitig_0_quiver_consensus_1968596_1969837 or gnl_DSMZ_unitig_0_quiver_consensus_2598392_2596794 or gnl_DSMZ_unitig_0_quiver_consensus_3470051_3471631 or gnl_DSMZ_unitig_0_quiver_consensus_3985814_3987070 or gnl_DSMZ_unitig_0_quiver_consensus_4185976_4184468 or gnl_DSMZ_unitig_0_quiver_consensus_4565180_4563594 or gnl_DSMZ_unitig_0_quiver_consensus_5260070_5258406 or gnl_DSMZ_unitig_0_quiver_consensus_545906_544686 or gnl_DSMZ_unitig_0_quiver_consensus_5873916_5872237 or gnl_DSMZ_unitig_0_quiver_consensus_835956_836534

30. (3R)-3-Hydroxydecanoyl-[acyl-carrier-protein]:NADP+ oxidoreductase, EC 2.3.1.86
   H+ + NADPH + 3-oxodecanoyl-acp -> NADP + (R)-3-Hydroxydecanoyl-[acyl-carrier protein]  (cytosol)
   Genes: gnl_DSMZ_unitig_0_quiver_consensus_1967312_1968049 or gnl_DSMZ_unitig_0_quiver_consensus_2598392_2596794 or gnl_DSMZ_unitig_0_quiver_consensus_3470051_3471631 or gnl_DSMZ_unitig_0_quiver_consensus_4185976_4184468 or gnl_DSMZ_unitig_0_quiver_consensus_4565180_4563594 or gnl_DSMZ_unitig_0_quiver_consensus_5260070_5258406 or gnl_DSMZ_unitig_0_quiver_consensus_5873916_5872237 or gnl_DSMZ_unitig_0_quiver_consensus_835956_836534

31. (3R)-3-Hydroxybutanoyl-[acyl-carrier-protein] hydro-lyase, EC 2.3.1.86
   (R)-3-Hydroxydecanoyl-[acyl-carrier protein] <-> H2O + (2E)-Decenoyl-[acp]  (cytosol)
   Genes: gnl_DSMZ_unitig_0_quiver_consensus_1337740_1338132 or gnl_DSMZ_unitig_0_quiver_consensus_1908697_1908185 or gnl_DSMZ_unitig_0_quiver_consensus_2598392_2596794 or gnl_DSMZ_unitig_0_quiver_consensus_3470051_3471631 or gnl_DSMZ_unitig_0_quiver_consensus_4185976_4184468 or gnl_DSMZ_unitig_0_quiver_consensus_4565180_4563594 or gnl_DSMZ_unitig_0_quiver_consensus_5260070_5258406 or gnl_DSMZ_unitig_0_quiver_consensus_5873916_5872237 or gnl_DSMZ_unitig_0_quiver_consensus_835956_836534

32. Decanoyl-[acyl-carrier protein]:malonyl-CoA C-acyltransferase(decarboxylating, oxoacyl- and enoyl-reducing), EC 2.3.1.86
   H+ + NADH + (2E)-Decenoyl-[acp] -> NAD + Decanoyl-ACP  (cytosol)
   Genes: gnl_DSMZ_unitig_0_quiver_consensus_2598392_2596794 or gnl_DSMZ_unitig_0_quiver_consensus_2883828_2885018 or gnl_DSMZ_unitig_0_quiver_consensus_3470051_3471631 or gnl_DSMZ_unitig_0_quiver_consensus_4185976_4184468 or gnl_DSMZ_unitig_0_quiver_consensus_4565180_4563594 or gnl_DSMZ_unitig_0_quiver_consensus_5260070_5258406 or gnl_DSMZ_unitig_0_quiver_consensus_5873916_5872237 or gnl_DSMZ_unitig_0_quiver_consensus_835956_836534

33. Decanoyl-[acyl-carrier protein]:malonyl-[acyl-carrier-protein] C-acyltransferase (decarboxylating), EC 2.3.1.86
   H+ + Decanoyl-ACP + Malonyl-acyl-carrierprotein- -> CO2 + 3-oxododecanoyl-acp + ACP  (cytosol)
   Genes: gnl_DSMZ_unitig_0_quiver_consensus_1908170_1906956 or gnl_DSMZ_unitig_0_quiver_consensus_1968596_1969837 or gnl_DSMZ_unitig_0_quiver_consensus_2598392_2596794 or gnl_DSMZ_unitig_0_quiver_consensus_3470051_3471631 or gnl_DSMZ_unitig_0_quiver_consensus_3985814_3987070 or gnl_DSMZ_unitig_0_quiver_consensus_4185976_4184468 or gnl_DSMZ_unitig_0_quiver_consensus_4565180_4563594 or gnl_DSMZ_unitig_0_quiver_consensus_5260070_5258406 or gnl_DSMZ_unitig_0_quiver_consensus_545906_544686 or gnl_DSMZ_unitig_0_quiver_consensus_5873916_5872237 or gnl_DSMZ_unitig_0_quiver_consensus_835956_836534

34. (3R)-3-Hydroxydodecanoyl-[acyl-carrier-protein]:NADP+ oxidoreductase, EC 2.3.1.86
   NADP + D-3-Hydroxydodecanoyl-[acp] <-> H+ + NADPH + 3-oxododecanoyl-acp  (cytosol)
   Genes: gnl_DSMZ_unitig_0_quiver_consensus_1967312_1968049 or gnl_DSMZ_unitig_0_quiver_consensus_2598392_2596794 or gnl_DSMZ_unitig_0_quiver_consensus_3470051_3471631 or gnl_DSMZ_unitig_0_quiver_consensus_4185976_4184468 or gnl_DSMZ_unitig_0_quiver_consensus_4565180_4563594 or gnl_DSMZ_unitig_0_quiver_consensus_5260070_5258406 or gnl_DSMZ_unitig_0_quiver_consensus_5873916_5872237 or gnl_DSMZ_unitig_0_quiver_consensus_835956_836534

35. fatty-acyl-ACP hydrolase, EC 3.1.2.14
   H2O + Decanoyl-ACP -> H+ + ACP + Decanoate  (cytosol)

36. Decanoyl-[acyl-carrier protein]:malonyl-CoA C-acyltransferase(decarboxylating, oxoacyl- and enoyl-reducing and thioester-hydrolysing), EC 2.3.1.86, 2.3.1.85
   H+ + NADPH + (2E)-Decenoyl-[acp] -> NADP + Decanoyl-ACP  (cytosol)
   Genes: gnl_DSMZ_unitig_0_quiver_consensus_2598392_2596794 or gnl_DSMZ_unitig_0_quiver_consensus_3470051_3471631 or gnl_DSMZ_unitig_0_quiver_consensus_4185976_4184468 or gnl_DSMZ_unitig_0_quiver_consensus_4565180_4563594 or gnl_DSMZ_unitig_0_quiver_consensus_5260070_5258406 or gnl_DSMZ_unitig_0_quiver_consensus_5873916_5872237 or gnl_DSMZ_unitig_0_quiver_consensus_835956_836534

37. fatty-acyl-ACP hydrolase, EC 3.1.2.14
   H2O + Octanoyl-ACP -> H+ + ACP + octanoate  (cytosol)

38. Octanoyl-[acyl-carrier protein]:malonyl-CoA C-acyltransferase(decarboxylating, oxoacyl- and enoyl-reducing and thioester-hydrolysing), EC 2.3.1.86, 2.3.1.85
   H+ + NADPH + (2E)-Octenoyl-[acp] -> NADP + Octanoyl-ACP  (cytosol)
   Genes: gnl_DSMZ_unitig_0_quiver_consensus_2598392_2596794 or gnl_DSMZ_unitig_0_quiver_consensus_3470051_3471631 or gnl_DSMZ_unitig_0_quiver_consensus_4185976_4184468 or gnl_DSMZ_unitig_0_quiver_consensus_4565180_4563594 or gnl_DSMZ_unitig_0_quiver_consensus_5260070_5258406 or gnl_DSMZ_unitig_0_quiver_consensus_5873916_5872237 or gnl_DSMZ_unitig_0_quiver_consensus_835956_836534

39. (3R)-3-Hydroxypalmitoyl-[acyl-carrier-protein] hydro-lyase, EC 2.3.1.86
   HMA <-> H2O + (2E)-Tetradecenoyl-[acp]  (cytosol)
   Genes: gnl_DSMZ_unitig_0_quiver_consensus_1337740_1338132 or gnl_DSMZ_unitig_0_quiver_consensus_1908697_1908185 or gnl_DSMZ_unitig_0_quiver_consensus_2598392_2596794 or gnl_DSMZ_unitig_0_quiver_consensus_3470051_3471631 or gnl_DSMZ_unitig_0_quiver_consensus_4185976_4184468 or gnl_DSMZ_unitig_0_quiver_consensus_4565180_4563594 or gnl_DSMZ_unitig_0_quiver_consensus_5260070_5258406 or gnl_DSMZ_unitig_0_quiver_consensus_5873916_5872237 or gnl_DSMZ_unitig_0_quiver_consensus_835956_836534

40. Tetradecanoyl-[acyl-carrier protein]:malonyl-CoA C-acyltransferase(decarboxylating, oxoacyl- and enoyl-reducing), EC 2.3.1.86
   H+ + NADH + (2E)-Tetradecenoyl-[acp] -> NAD + Myristoyl-ACP  (cytosol)
   Genes: gnl_DSMZ_unitig_0_quiver_consensus_2598392_2596794 or gnl_DSMZ_unitig_0_quiver_consensus_2883828_2885018 or gnl_DSMZ_unitig_0_quiver_consensus_3470051_3471631 or gnl_DSMZ_unitig_0_quiver_consensus_4185976_4184468 or gnl_DSMZ_unitig_0_quiver_consensus_4565180_4563594 or gnl_DSMZ_unitig_0_quiver_consensus_5260070_5258406 or gnl_DSMZ_unitig_0_quiver_consensus_5873916_5872237 or gnl_DSMZ_unitig_0_quiver_consensus_835956_836534

41. Tetradecanoyl-[acyl-carrier protein]:malonyl-[acyl-carrier-protein] C-acyltransferase (decarboxylating), EC 2.3.1.86
   H+ + Myristoyl-ACP + Malonyl-acyl-carrierprotein- -> CO2 + 3-oxohexadecanoyl-acp + ACP  (cytosol)
   Genes: gnl_DSMZ_unitig_0_quiver_consensus_1908170_1906956 or gnl_DSMZ_unitig_0_quiver_consensus_1968596_1969837 or gnl_DSMZ_unitig_0_quiver_consensus_2598392_2596794 or gnl_DSMZ_unitig_0_quiver_consensus_3470051_3471631 or gnl_DSMZ_unitig_0_quiver_consensus_3985814_3987070 or gnl_DSMZ_unitig_0_quiver_consensus_4185976_4184468 or gnl_DSMZ_unitig_0_quiver_consensus_4565180_4563594 or gnl_DSMZ_unitig_0_quiver_consensus_5260070_5258406 or gnl_DSMZ_unitig_0_quiver_consensus_545906_544686 or gnl_DSMZ_unitig_0_quiver_consensus_5873916_5872237 or gnl_DSMZ_unitig_0_quiver_consensus_835956_836534

42. (3R)-3-Hydroxypalmitoyl-[acyl-carrier-protein]:NADP+ oxidoreductase, EC 2.3.1.86
   NADP + R-3-hydroxypalmitoyl-acyl-carrierprotein- <-> H+ + NADPH + 3-oxohexadecanoyl-acp  (cytosol)
   Genes: gnl_DSMZ_unitig_0_quiver_consensus_1967312_1968049 or gnl_DSMZ_unitig_0_quiver_consensus_2598392_2596794 or gnl_DSMZ_unitig_0_quiver_consensus_3470051_3471631 or gnl_DSMZ_unitig_0_quiver_consensus_4185976_4184468 or gnl_DSMZ_unitig_0_quiver_consensus_4565180_4563594 or gnl_DSMZ_unitig_0_quiver_consensus_5260070_5258406 or gnl_DSMZ_unitig_0_quiver_consensus_5873916_5872237 or gnl_DSMZ_unitig_0_quiver_consensus_835956_836534

43. fatty-acyl-ACP hydrolase, EC 3.1.2.14
   H2O + Myristoyl-ACP -> H+ + ACP + Myristic acid  (cytosol)

44. Tetradecanoyl-[acyl-carrier protein]:malonyl-CoA C-acyltransferase(decarboxylating, oxoacyl- and enoyl-reducing and thioester-hydrolysing), EC 2.3.1.86, 2.3.1.85
   H+ + NADPH + (2E)-Tetradecenoyl-[acp] -> NADP + Myristoyl-ACP  (cytosol)
   Genes: gnl_DSMZ_unitig_0_quiver_consensus_2598392_2596794 or gnl_DSMZ_unitig_0_quiver_consensus_3470051_3471631 or gnl_DSMZ_unitig_0_quiver_consensus_4185976_4184468 or gnl_DSMZ_unitig_0_quiver_consensus_4565180_4563594 or gnl_DSMZ_unitig_0_quiver_consensus_5260070_5258406 or gnl_DSMZ_unitig_0_quiver_consensus_5873916_5872237 or gnl_DSMZ_unitig_0_quiver_consensus_835956_836534

45. (3R)-3-Hydroxybutanoyl-[acyl-carrier protein]:NADP+ oxidoreductase, EC 2.3.1.86
   NADP + (R)-3-Hydroxybutanoyl-[acyl-carrier protein] <-> H+ + NADPH + Acetoacetyl-ACP  (cytosol)
   Genes: gnl_DSMZ_unitig_0_quiver_consensus_1967312_1968049 or gnl_DSMZ_unitig_0_quiver_consensus_2598392_2596794 or gnl_DSMZ_unitig_0_quiver_consensus_3470051_3471631 or gnl_DSMZ_unitig_0_quiver_consensus_4185976_4184468 or gnl_DSMZ_unitig_0_quiver_consensus_4565180_4563594 or gnl_DSMZ_unitig_0_quiver_consensus_5260070_5258406 or gnl_DSMZ_unitig_0_quiver_consensus_5873916_5872237 or gnl_DSMZ_unitig_0_quiver_consensus_835956_836534

46. Acyl-[acyl-carrier-protein]:malonyl-[acyl-carrier-protein] C-acyltransferase (decarboxylating), EC 2.3.1.86
   H+ + Malonyl-acyl-carrierprotein- + Acetyl-ACP -> CO2 + Acetoacetyl-ACP + ACP  (cytosol)
   Genes: gnl_DSMZ_unitig_0_quiver_consensus_1908170_1906956 or gnl_DSMZ_unitig_0_quiver_consensus_1968596_1969837 or gnl_DSMZ_unitig_0_quiver_consensus_2598392_2596794 or gnl_DSMZ_unitig_0_quiver_consensus_3470051_3471631 or gnl_DSMZ_unitig_0_quiver_consensus_3985814_3987070 or gnl_DSMZ_unitig_0_quiver_consensus_4185976_4184468 or gnl_DSMZ_unitig_0_quiver_consensus_4565180_4563594 or gnl_DSMZ_unitig_0_quiver_consensus_5260070_5258406 or gnl_DSMZ_unitig_0_quiver_consensus_545906_544686 or gnl_DSMZ_unitig_0_quiver_consensus_5873916_5872237 or gnl_DSMZ_unitig_0_quiver_consensus_835956_836534

47. Dodecanoyl-[acyl-carrier protein]: malonyl-CoA C-acyltransferase(decarboxylating, oxoacyl- and enoyl-reducing and thioester-hydrolysing), EC 2.3.1.86, 2.3.1.85
   H+ + NADPH + (2E)-Dodecenoyl-[acp] -> NADP + Dodecanoyl-ACP  (cytosol)
   Genes: gnl_DSMZ_unitig_0_quiver_consensus_2598392_2596794 or gnl_DSMZ_unitig_0_quiver_consensus_3470051_3471631 or gnl_DSMZ_unitig_0_quiver_consensus_4185976_4184468 or gnl_DSMZ_unitig_0_quiver_consensus_4565180_4563594 or gnl_DSMZ_unitig_0_quiver_consensus_5260070_5258406 or gnl_DSMZ_unitig_0_quiver_consensus_5873916_5872237 or gnl_DSMZ_unitig_0_quiver_consensus_835956_836534

48. acyl-[acyl-carrier-protein]:NAD+ oxidoreductase, EC 1.3.1.9
   H+ + NADH + trans-2,3-Dehydroacyl-[acyl-carrier protein] -> NAD + Acyl-[acyl-carrier protein]  (cytosol)
   Genes: gnl_DSMZ_unitig_0_quiver_consensus_2883828_2885018

49. Acyl-[acyl-carrier protein]:NADP+ oxidoreductase (A-specific), EC 1.3.1.10, 1.3.1.104, 1.3.1.39
   H+ + NADPH + trans-2,3-Dehydroacyl-[acyl-carrier protein] -> NADP + Acyl-[acyl-carrier protein]  (cytosol)

50. (3R)-3-Hydroxypalmitoyl-[acyl-carrier protein] hydro-lyase, EC 4.2.1.59, 4.2.1.58, 4.2.1.60, 4.2.1.61
   R-3-hydroxypalmitoyl-acyl-carrierprotein- <-> H2O + 2-Hexadecenoyl-[acyl-carrier protein]  (cytosol)
   Genes: gnl_DSMZ_unitig_0_quiver_consensus_1337740_1338132 or gnl_DSMZ_unitig_0_quiver_consensus_1908697_1908185

51. rxn07579, EC 1.3.1.9
   H+ + NADH + (2E)-Octadecenoyl-[acp] -> NAD + Stearoyl-[acyl-carrier protein]  (cytosol)
   Genes: gnl_DSMZ_unitig_0_quiver_consensus_2883828_2885018

52. RXN-9548, EC 3.1.2.14
   H2O + Stearoyl-[acyl-carrier protein] -> H+ + ACP + ocdca  (cytosol)

53. 3-oxoacyl-[acyl-carrier-protein] reductase (n-C12:1), EC 1.1.1.100
   H+ + NADPH + 3-oxo-cis-dodec-5-enoyl-[acyl-carrier protein] <-> NADP + (R)-3-hydroxy-cis-dodec-5-enoyl-[acyl-carrier protein]  (cytosol)
   Genes: gnl_DSMZ_unitig_0_quiver_consensus_1967312_1968049

54. 3-hydroxyacyl-[acyl-carrier-protein] dehydratase (n-C12:1), EC 4.2.1.59, 4.2.1.58, 4.2.1.60, 4.2.1.61
   (R)-3-hydroxy-cis-dodec-5-enoyl-[acyl-carrier protein] -> H2O + trans-3-cis-5-dodecenoyl-[acyl-carrier protein]  (cytosol)
   Genes: gnl_DSMZ_unitig_0_quiver_consensus_1337740_1338132 or gnl_DSMZ_unitig_0_quiver_consensus_1908697_1908185

55. enoyl-[acyl-carrier-protein] reductase (NADH) (n-C12:1), EC 1.3.1.9
   H+ + NADH + trans-3-cis-5-dodecenoyl-[acyl-carrier protein] <-> NAD + cis-dodec-5-enoyl-[acyl-carrier protein]  (cytosol)
   Genes: gnl_DSMZ_unitig_0_quiver_consensus_2883828_2885018

56. enoyl-[acyl-carrier-protein] reductase (NADPH) (n-C12:1), EC 1.3.1.104, 1.3.1.10
   H+ + NADPH + trans-3-cis-5-dodecenoyl-[acyl-carrier protein] <-> NADP + cis-dodec-5-enoyl-[acyl-carrier protein]  (cytosol)

57. 3-oxoacyl-[acyl-carrier-protein] reductase (n-C14:1), EC 1.1.1.100
   H+ + NADPH + 3-oxo-cis-myristol-7-eoyl-[acyl-carrier protein] <-> NADP + (R)-3-hydroxy-cis-myristol-7-eoyl-[acyl-carrier protein]  (cytosol)
   Genes: gnl_DSMZ_unitig_0_quiver_consensus_1967312_1968049

58. 3-hydroxyacyl-[acyl-carrier-protein] dehydratase (n-C14:1), EC 4.2.1.59, 4.2.1.58, 4.2.1.60, 4.2.1.61
   (R)-3-hydroxy-cis-myristol-7-eoyl-[acyl-carrier protein] -> H2O + trans-3-cis-7-myristoleoyl-[acyl-carrier protein]  (cytosol)
   Genes: gnl_DSMZ_unitig_0_quiver_consensus_1337740_1338132 or gnl_DSMZ_unitig_0_quiver_consensus_1908697_1908185

59. enoyl-[acyl-carrier-protein] reductase (NADH) (n-C14:1), EC 1.3.1.9
   H+ + NADH + trans-3-cis-7-myristoleoyl-[acyl-carrier protein] <-> NAD + Tetradecenoyl-ACP  (cytosol)
   Genes: gnl_DSMZ_unitig_0_quiver_consensus_2883828_2885018

60. enoyl-[acyl-carrier-protein] reductase (NADPH) (n-C14:1), EC 1.3.1.104, 1.3.1.10
   H+ + NADPH + trans-3-cis-7-myristoleoyl-[acyl-carrier protein] <-> NADP + Tetradecenoyl-ACP  (cytosol)

61. 3-oxoacyl-[acyl-carrier-protein] reductase (n-C16:1), EC 1.1.1.100
   H+ + NADPH + 3-oxo-cis-palm-9-eoyl-[acyl-carrier protein] <-> NADP + (R)-3-hydroxy-cis-palm-9-eoyl-[acyl-carrier protein]  (cytosol)
   Genes: gnl_DSMZ_unitig_0_quiver_consensus_1967312_1968049

62. 3-hydroxyacyl-[acyl-carrier-protein] dehydratase (n-C16:1), EC 4.2.1.59, 4.2.1.58, 4.2.1.60, 4.2.1.61
   (R)-3-hydroxy-cis-palm-9-eoyl-[acyl-carrier protein] -> H2O + trans-3-cis-9-palmitoleoyl-[acyl-carrier protein]  (cytosol)
   Genes: gnl_DSMZ_unitig_0_quiver_consensus_1337740_1338132 or gnl_DSMZ_unitig_0_quiver_consensus_1908697_1908185

63. enoyl-[acyl-carrier-protein] reductase (NADH) (n-C16:1), EC 1.3.1.9
   H+ + NADH + trans-3-cis-9-palmitoleoyl-[acyl-carrier protein] <-> NAD + Hexadecenoyl-ACP  (cytosol)
   Genes: gnl_DSMZ_unitig_0_quiver_consensus_2883828_2885018

64. enoyl-[acyl-carrier-protein] reductase (NADPH) (n-C16:1), EC 1.3.1.104, 1.3.1.10
   H+ + NADPH + trans-3-cis-9-palmitoleoyl-[acyl-carrier protein] <-> NADP + Hexadecenoyl-ACP  (cytosol)

65. 3-oxoacyl-[acyl-carrier-protein] reductase (n-C18:0), EC 1.1.1.100
   H+ + NADPH + 3-Oxooctadecanoyl-[acyl-carrier protein] <-> NADP + R-3-Hydroxyoctadecanoyl-acyl-carrierprotein-  (cytosol)
   Genes: gnl_DSMZ_unitig_0_quiver_consensus_1967312_1968049

66. 3-hydroxyacyl-[acyl-carrier-protein] dehydratase (n-C18:0), EC 4.2.1.59, 4.2.1.58, 4.2.1.60, 4.2.1.61
   R-3-Hydroxyoctadecanoyl-acyl-carrierprotein- -> H2O + trans-octadec-2-enoyl-[acyl-carrier protein]  (cytosol)
   Genes: gnl_DSMZ_unitig_0_quiver_consensus_1337740_1338132 or gnl_DSMZ_unitig_0_quiver_consensus_1908697_1908185

67. 3-oxoacyl-[acyl-carrier-protein] reductase (n-C18:1), EC 1.1.1.100
   H+ + NADPH + 3-oxo-cis-vacc-11-enoyl-[acyl-carrier protein] <-> NADP + (R)-3-hydroxy-cis-vacc-11-enoyl-[acyl-carrier protein]  (cytosol)
   Genes: gnl_DSMZ_unitig_0_quiver_consensus_1967312_1968049

68. 3-hydroxyacyl-[acyl-carrier-protein] dehydratase (n-C18:1), EC 4.2.1.59, 4.2.1.58, 4.2.1.60, 4.2.1.61
   (R)-3-hydroxy-cis-vacc-11-enoyl-[acyl-carrier protein] -> H2O + trans-3-cis-11-vacceoyl-[acyl-carrier protein]  (cytosol)
   Genes: gnl_DSMZ_unitig_0_quiver_consensus_1337740_1338132 or gnl_DSMZ_unitig_0_quiver_consensus_1908697_1908185

69. enoyl-[acyl-carrier-protein] reductase (NADH) (n-C18:1), EC 1.3.1.9
   H+ + NADH + trans-3-cis-11-vacceoyl-[acyl-carrier protein] <-> NAD + Octadecenoyl-ACP  (cytosol)
   Genes: gnl_DSMZ_unitig_0_quiver_consensus_2883828_2885018

70. enoyl-[acyl-carrier-protein] reductase (NADPH) (n-C18:1), EC 1.3.1.104, 1.3.1.10
   H+ + NADPH + trans-3-cis-11-vacceoyl-[acyl-carrier protein] <-> NADP + Octadecenoyl-ACP  (cytosol)

71. fatty-acyl-ACP hydrolase, EC 3.1.2.14
   H2O + Octadecanoyl-ACP -> H+ + ACP + ocdca  (cytosol)

Genes: gnl_DSMZ_unitig_0_quiver_consensus_2555692_2554706, gnl_DSMZ_unitig_0_quiver_consensus_2559706_2558714, gnl_DSMZ_unitig_0_quiver_consensus_2598392_2596794, gnl_DSMZ_unitig_0_quiver_consensus_2883828_2885018, gnl_DSMZ_unitig_0_quiver_consensus_3470051_3471631, gnl_DSMZ_unitig_0_quiver_consensus_4185976_4184468, gnl_DSMZ_unitig_0_quiver_consensus_4565180_4563594, gnl_DSMZ_unitig_0_quiver_consensus_5260070_5258406, gnl_DSMZ_unitig_0_quiver_consensus_5873916_5872237, gnl_DSMZ_unitig_0_quiver_consensus_835956_836534, gnl_DSMZ_unitig_0_quiver_consensus_1337740_1338132, gnl_DSMZ_unitig_0_quiver_consensus_1908697_1908185, gnl_DSMZ_unitig_0_quiver_consensus_1967312_1968049, gnl_DSMZ_unitig_0_quiver_consensus_1908170_1906956, gnl_DSMZ_unitig_0_quiver_consensus_1968596_1969837, gnl_DSMZ_unitig_0_quiver_consensus_3985814_3987070, gnl_DSMZ_unitig_0_quiver_consensus_545906_544686, gnl_DSMZ_unitig_0_quiver_consensus_2094591_2092192, gnl_DSMZ_unitig_0_quiver_consensus_6662399_6660216, gnl_DSMZ_unitig_0_quiver_consensus_801568_799376